Methionine Metabolism in Acetobacterium woodii DSM 1030
Subsystem of Acetobacterium woodii DSM 1030 (klamt-lab/tkivui-metabolic-modeling), a genome-scale metabolic model of Acetobacterium woodii DSM 1030. It holds 10 reactions.
The model file names no subsystems; reactions are grouped by the subsystem or pathway that their identifiers have in BiGG, VMH, KEGG or MetaCyc, so a group may be only a fragment of its pathway.

1. S-adenosylhomocysteine nucleosidase (AHCYSNS), EC 3.2.2.9
   S-Adenosyl-L-homocysteine + H2O => Adenine + S-Ribosyl-L-homocysteine  (cytosol)

2. S-ribosylhomocysteine cleavage enzyme (RHCCE), EC 4.4.1.21
   S-Ribosyl-L-homocysteine => 4,5-dihydroxy-2,3-pentanedione + L-Homocysteine  (cytosol)

3. 4,5-dihydroxy-2,3-pentanedione cyclization (spontaneous) (DHPTDCs2)
   4,5-dihydroxy-2,3-pentanedione => (2R,4S)-2-methyl-2,4-dihydroxydihydrofuran-3-one  (cytosol)

4. (2R,4S)-2-methyl-2,3,3,4-tetrahydroxytetrahydrofuran synthesis (spontaneous) (MTHTHFSs)
   H2O + (2R,4S)-2-methyl-2,4-dihydroxydihydrofuran-3-one => (2R,4S)-2-methyl-2,3,3,4-tetrahydroxytetrahydrofuran  (cytosol)

5. Methionine synthase (METS), EC 2.1.1.13
   5-Methyltetrahydrofolate + L-Homocysteine => L-Methionine + 5,6,7,8-Tetrahydrofolate  (cytosol)

6. Methionine adenosyltransferase (METAT), EC 2.5.1.6
   ATP C10H12N5O13P3 + H2O + L-Methionine => S-Adenosyl-L-methionine + Phosphate + Diphosphate + H+  (cytosol)

7. Homoserine O-succinyltransferase (HSST), EC 2.3.1.46
   L-Homoserine + Succinyl-CoA => CoA + O-Succinyl-L-homoserine  (cytosol)

8. O-succinylhomoserine lyase (L-cysteine) (SHSL1), EC 2.5.1.48
   L-Cysteine + O-Succinyl-L-homoserine => L-Cystathionine + H+ + Succinate  (cytosol)

9. Cystathionine b-lyase (CYSTL), EC 4.4.1.8
   L-Cystathionine + H2O => L-Homocysteine + Ammonium + Pyruvate  (cytosol)

10. homoserine O-acetyltransferase (AHSERL2), EC 2.5.1.49
   O-Acetyl-L-homoserine + Hydrogen sulfide => Acetate + H+ + L-Homocysteine  (cytosol)